One subsystem of AGORA2 Escherichia coli P0304777 14, a genome-scale metabolic model of Escherichia coli P0304777 14, version 2.01: 28 reactions and 25 genes.

reaction | equation | compartment | EC | gene rule | PMID
5-dehydro-D-gluconate reductase | 5-Dehydro-D-gluconate + H+ + NADPH <-> D-gluconate + NADP+ | cytosol | 1.1.1.69 | ECP030477714_RS24755 | -
gluconokinase | ATP + D-gluconate -> 6-Phospho-D-gluconate + ADP + H+ | cytosol | 2.7.1.12 | ECP030477714_RS24765 or ECP030477714_RS20035 | -
6-phosphogluconate dehydratase | 6-Phospho-D-gluconate -> 2-Dehydro-3-deoxy-D-gluconate 6-phosphate + H2O | cytosol | 4.2.1.12 | 1116175.3.2221_2.peg | -
2-dehydro-3-deoxy-phosphogluconate aldolase | 2-Dehydro-3-deoxy-D-gluconate 6-phosphate -> Glyceraldehyde 3-phosphate + Pyruvate | cytosol | 4.1.2.14 | - | -
2-Deoxy-D-ribose-5-phosphate acetaldehyde-lyase | 2-deoxy-D-ribose 5-phosphate(2-) <-> Acetaldehyde + Glyceraldehyde 3-phosphate | cytosol | 4.1.2.4 | ECP030477714_RS25560 | -
Transaldolase | Glyceraldehyde 3-phosphate + Sedoheptulose 7-phosphate <-> D-Erythrose 4-phosphate + D-Fructose 6-phosphate | cytosol | 2.2.1.2 | 1116175.3.290_41.peg or 1116175.3.2911_41.peg | -
Sedoheptulose 1,7-bisphosphate D-glyceraldehyde-3-phosphate-lyase | Sedoheptulose 1,7-bisphosphate <-> Dihydroxyacetone phosphate + D-Erythrose 4-phosphate | cytosol | 4.1.2.13 | ECP030477714_RS17500 or ECP030477714_RS12810 | -
Transketolase | D-Erythrose 4-phosphate + D-xylulose 5-phosphate(2-) <-> D-Fructose 6-phosphate + Glyceraldehyde 3-phosphate | cytosol | 2.2.1.1 | 1116175.3.2912_42.peg or 1116175.3.3469_42.peg | -
Transketolase | alpha-D-Ribose 5-phosphate + D-xylulose 5-phosphate(2-) <-> Glyceraldehyde 3-phosphate + Sedoheptulose 7-phosphate | cytosol | 2.2.1.1 | 1116175.3.2912_42.peg or 1116175.3.3469_42.peg | -
ATPSedoheptulose 7-phosphate 1-phosphotransferase | ATP + Sedoheptulose 7-phosphate -> ADP + H+ + Sedoheptulose 1,7-bisphosphate | cytosol | 2.7.1.11 | ECP030477714_RS21100 | -
Phosphogluconate Dehydrogenase | 6-Phospho-D-gluconate + NADP+ -> CO2 + NADPH + D-ribulose 5-phosphate(2-) | cytosol | 1.1.1.351, 1.1.1.44 | 1116175.3.2451_18.peg | -
Ribulose 5-Phosphate 3-Epimerase | D-ribulose 5-phosphate(2-) <-> D-xylulose 5-phosphate(2-) | cytosol | 5.1.3.1 | ECP030477714_RS19770 | -
Ribose-5-Phosphate Isomerase | alpha-D-Ribose 5-phosphate <-> D-ribulose 5-phosphate(2-) | cytosol | 5.3.1.6 | 1116175.3.4716_40.peg | -
Deoxyribokinase | ATP + 2-deoxy-D-ribose -> 2-deoxy-D-ribose 5-phosphate(2-) + ADP + H+ | cytosol | 2.7.1.15 | ECP030477714_RS18155 or ECP030477714_RS22305 | -
2-Deoxy-D-Ribose 1-Phosphate 1, 5-Phosphomutase Ec:5.4.2.7 | 2-Deoxy-D-ribose 1-phosphate <-> 2-deoxy-D-ribose 5-phosphate(2-) | cytosol | 5.4.2.7 | ECP030477714_RS25570 | -
glucose 6-phosphate dehydrogenase | D-Glucose 6-phosphate + NADP+ -> 6-phospho-D-glucono-1,5-lactone + H+ + NADPH | cytosol | - | ECP030477714_RS11320 | -
6-Phosphogluconolactonase | 6-phospho-D-glucono-1,5-lactone + H2O -> 6-Phospho-D-gluconate + H+ | cytosol | 3.1.1.31 | 1116175.3.985_32.peg | -
Glucose dehydrogenase (ubiquinone-8 as acceptor), periplasmatic | D-glucose [periplasm] + H2O [periplasm] + Ubiquinone-8 [cytosol] -> D-gluconate [periplasm] + H+ [periplasm] + Ubiquinol-8 [cytosol] | several | - | - | -
beta-D-Glucose:quinone 1-oxoreductase (menaquinone) | beta D-glucose + Menaquinone 8 <-> Gluconolactone + Menaquinol 8 | cytosol | - | 1116175.3.415_17.peg | -
beta-D-Glucose:quinone 1-oxoreductase (ubiquinone), irreversible | beta D-glucose + Ubiquinone-8 -> Gluconolactone + Ubiquinol-8 | cytosol | - | 1116175.3.415_17.peg | -
L-idonate 5-dehydrogenase | 5-Dehydro-D-gluconate + H+ + NADH <-> L-Idonate + NAD+ | cytosol | 1.1.1.264 | ECP030477714_RS24760 | -
L-indonate 5-dehydrogenase (NADP) | 5-Dehydro-D-gluconate + H+ + NADPH -> L-Idonate + NADP+ | cytosol | 1.1.1.264 | ECP030477714_RS24760 | -
Phosphopentomutase | alpha-D-Ribose 1-phosphate <-> alpha-D-Ribose 5-phosphate | cytosol | 5.4.2.-, 5.4.2.2, 5.4.2.7 | ECP030477714_RS25570 | -
Phosphoribosylpyrophosphate Synthetase | ATP + alpha-D-Ribose 5-phosphate <-> AMP + H+ + 5-Phospho-alpha-D-ribose 1-diphosphate | cytosol | 2.7.6.1 | ECP030477714_RS07530 | -
Ribokinase | ATP + D-ribose -> ADP + H+ + alpha-D-Ribose 5-phosphate | cytosol | 2.7.1.15 | ECP030477714_RS18155 or ECP030477714_RS22305 | -
D-Ribulokinase | ATP + D-ribulose -> ADP + H+ + D-ribulose 5-phosphate(2-) | cytosol | 2.7.1.47 | ECP030477714_RS01810 | -
L-ribulokinase (L-ribulose) | ATP + L-Ribulose -> ADP + H+ + L-Ribulose 5-phosphate | cytosol | 2.7.1.16 | ECP030477714_RS01810 | -
Xylulokinase | ATP + D-xylulose -> ADP + H+ + D-xylulose 5-phosphate(2-) | cytosol | 2.7.1.17 | ECP030477714_RS20810 | -

Genes: ECP030477714_RS24755, ECP030477714_RS18155, ECP030477714_RS22305, ECP030477714_RS25560, 1116175.3.2221_2.peg, ECP030477714_RS17500, ECP030477714_RS12810, ECP030477714_RS11320, 1116175.3.2451_18.peg, ECP030477714_RS24765, ECP030477714_RS20035, 1116175.3.415_17.peg, ECP030477714_RS24760, ECP030477714_RS21100, 1116175.3.985_32.peg, ECP030477714_RS25570, ECP030477714_RS07530, ECP030477714_RS01810, ECP030477714_RS19770, 1116175.3.4716_40.peg, 1116175.3.290_41.peg, 1116175.3.2911_41.peg, 1116175.3.2912_42.peg, 1116175.3.3469_42.peg, ECP030477714_RS20810

Subsystem: Pentose phosphate pathway